A KEGG organism pathway
Organism: Xanthomonas citri pv. citri MN10 (Prokaryotes > Bacteria > other Gammaproteobacteria > Xanthomonas)
Projected from a reference pathway through KEGG orthologs, so not all of it need apply to this organism.

[Reaction sequence 1]
Step 1: Pyruvate + Thiamin diphosphate => 2-(alpha-Hydroxyethyl)thiamine diphosphate. Pyruvate + Thiamin diphosphate <=> 2-(alpha-Hydroxyethyl)thiamine diphosphate + CO2 (R00014, EC 1.2.4.1). Catalysed by pyruvate dehydrogenase E1 component: J162_00694.
Step 2: 2-(alpha-Hydroxyethyl)thiamine diphosphate + Enzyme N6-(lipoyl)lysine <=> [Dihydrolipoyllysine-residue acetyltransferase] S-acetyldihydrolipoyllysine + Thiamin diphosphate (R03270, EC 1.2.4.1). Catalysed by pyruvate dehydrogenase E1 component: J162_00694.
Step 3: [Dihydrolipoyllysine-residue acetyltransferase] S-acetyldihydrolipoyllysine => Acetyl-CoA + Enzyme N6-(dihydrolipoyl)lysine. Acetyl-CoA + Enzyme N6-(dihydrolipoyl)lysine <=> CoA + [Dihydrolipoyllysine-residue acetyltransferase] S-acetyldihydrolipoyllysine (R02569, EC 2.3.1.12). Catalysed by pyruvate dehydrogenase E2 component (dihydrolipoyllysine-residue acetyltransferase): J162_03823.
* Alternative to steps 1-3: Pyruvate => Acetyl-CoA. Pyruvate + CoA + NAD+ <=> Acetyl-CoA + CO2 + NADH + H+ (R00209, EC 1.2.1.104). Catalysed by pyruvate dehydrogenase E1 component: J162_00694; dihydrolipoyl dehydrogenase: J162_01681, J162_03821; pyruvate dehydrogenase E2 component (dihydrolipoyllysine-residue acetyltransferase): J162_03823.
Step 4: Enzyme N6-(dihydrolipoyl)lysine <=> Enzyme N6-(lipoyl)lysine. Enzyme N6-(dihydrolipoyl)lysine + NAD+ <=> Enzyme N6-(lipoyl)lysine + NADH + H+ (R07618, EC 1.8.1.4). Catalysed by dihydrolipoyl dehydrogenase: J162_01681, J162_03821.

[Reaction sequence 2]
Step 1: Octanoyl-[acp] => [Lipoyl-carrier protein E2]-N6-octanoyl-L-lysine. Octanoyl-[acp] + Lipoyl-carrier protein E2 <=> [Lipoyl-carrier protein E2]-N6-octanoyl-L-lysine + Acyl-carrier protein (R12427, EC 2.3.1.181). Catalysed by lipoyl(octanoyl) transferase: J162_00784.
Step 2: [Lipoyl-carrier protein E2]-N6-octanoyl-L-lysine => Enzyme N6-(dihydrolipoyl)lysine. [Lipoyl-carrier protein E2]-N6-octanoyl-L-lysine + [Fe-S] cluster scaffold protein carrying a [4Fe-4S]2+ cluster + 2 S-Adenosyl-L-methionine + 2 Reduced [2Fe-2S] ferredoxin + 8 H+ <=> Enzyme N6-(dihydrolipoyl)lysine + [Fe-S] cluster scaffold protein + 2 Hydrogen sulfide + 4 Fe2+ + 2 L-Methionine + 2 5'-Deoxyadenosine + 2 Oxidized [2Fe-2S] ferredoxin (R12423, EC 2.8.1.8). Catalysed by lipoyl synthase: J162_00785.
Step 3: From the substrate of step 1: Octanoyl-[acp] => [Glycine cleavage system H]-N6-octanoyl-L-lysine. Octanoyl-[acp] + Glycine cleavage system H <=> [Glycine cleavage system H]-N6-octanoyl-L-lysine + Acyl-carrier protein (R12428, EC 2.3.1.181). Catalysed by lipoyl(octanoyl) transferase: J162_00784.
Step 4: [Glycine cleavage system H]-N6-octanoyl-L-lysine => Dihydrolipoylprotein. [Glycine cleavage system H]-N6-octanoyl-L-lysine + [Fe-S] cluster scaffold protein carrying a [4Fe-4S]2+ cluster + 2 S-Adenosyl-L-methionine + 2 Reduced [2Fe-2S] ferredoxin + 8 H+ <=> Dihydrolipoylprotein + [Fe-S] cluster scaffold protein + 2 Hydrogen sulfide + 4 Fe2+ + 2 L-Methionine + 2 5'-Deoxyadenosine + 2 Oxidized [2Fe-2S] ferredoxin (R12424, EC 2.8.1.8). Catalysed by lipoyl synthase: J162_00785.

[Reaction sequence 3]
Step 1: Glycine + Lipoylprotein <=> [Protein]-S8-aminomethyldihydrolipoyllysine + CO2 (R03425, EC 1.4.4.2). Catalysed by glycine cleavage system P protein (glycine dehydrogenase): J162_01349.
Step 2: [Protein]-S8-aminomethyldihydrolipoyllysine + Tetrahydrofolate <=> Dihydrolipoylprotein + 5,10-Methylenetetrahydrofolate + Ammonia (R04125, EC 2.1.2.10). Catalysed by glycine cleavage system T protein (aminomethyltransferase): J162_03226.
Step 3: Dihydrolipoylprotein <=> Lipoylprotein. Dihydrolipoylprotein + NAD+ <=> Lipoylprotein + NADH + H+ (R03815, EC 1.8.1.4). Catalysed by dihydrolipoyl dehydrogenase: J162_01681, J162_03821.
Step 4: From the substrate of step 2: Glycine + Tetrahydrofolate => Ammonia + 5,10-Methylenetetrahydrofolate. Glycine + Tetrahydrofolate + NAD+ <=> 5,10-Methylenetetrahydrofolate + Ammonia + CO2 + NADH + H+ (R01221, EC 1.4.1.27). Catalysed by glycine cleavage system P protein (glycine dehydrogenase): J162_01349; dihydrolipoyl dehydrogenase: J162_01681, J162_03821; glycine cleavage system T protein (aminomethyltransferase): J162_03226; glycine cleavage system H protein: J162_03225.

[Further reactions]
* Links Enzyme N6-(dihydrolipoyl)lysine + 2-Methylpropanoyl-CoA and [Dihydrolipoyllysine-residue (2-methylpropanoyl)transferase] S-(2-methylpropanoyl)dihydrolipoyllysine. 2-Methylpropanoyl-CoA + Enzyme N6-(dihydrolipoyl)lysine <=> CoA + [Dihydrolipoyllysine-residue (2-methylpropanoyl)transferase] S-(2-methylpropanoyl)dihydrolipoyllysine (R02662, EC 2.3.1.168). Catalysed by 2-oxoisovalerate dehydrogenase E2 component (dihydrolipoyl transacylase): J162_00563.
* Links Enzyme N6-(dihydrolipoyl)lysine + (S)-2-Methylbutanoyl-CoA and [Dihydrolipoyllysine-residue (2-methylpropanoyl)transferase] S-(2-methylbutanoyl)dihydrolipoyllysine. (S)-2-Methylbutanoyl-CoA + Enzyme N6-(dihydrolipoyl)lysine <=> CoA + [Dihydrolipoyllysine-residue (2-methylpropanoyl)transferase] S-(2-methylbutanoyl)dihydrolipoyllysine (R03174, EC 2.3.1.168). Catalysed by 2-oxoisovalerate dehydrogenase E2 component (dihydrolipoyl transacylase): J162_00563.
* Links Enzyme N6-(dihydrolipoyl)lysine + 3-Methylbutanoyl-CoA and [Dihydrolipoyllysine-residue (2-methylpropanoyl)transferase] S-(3-methylbutanoyl)dihydrolipoyllysine. 3-Methylbutanoyl-CoA + Enzyme N6-(dihydrolipoyl)lysine <=> CoA + [Dihydrolipoyllysine-residue (2-methylpropanoyl)transferase] S-(3-methylbutanoyl)dihydrolipoyllysine (R04097, EC 2.3.1.168). Catalysed by 2-oxoisovalerate dehydrogenase E2 component (dihydrolipoyl transacylase): J162_00563.
* 2-Oxoglutarate + Thiamin diphosphate => 3-Carboxy-1-hydroxypropyl-ThPP. 2-Oxoglutarate + Thiamin diphosphate <=> 3-Carboxy-1-hydroxypropyl-ThPP + CO2 (R00621, EC 1.2.4.2). Catalysed by 2-oxoglutarate dehydrogenase E1 component: J162_01683.
* 3-Carboxy-1-hydroxypropyl-ThPP + Enzyme N6-(lipoyl)lysine <=> [Dihydrolipoyllysine-residue succinyltransferase] S-succinyldihydrolipoyllysine + Thiamin diphosphate (R03316, EC 1.2.4.2). Catalysed by 2-oxoglutarate dehydrogenase E1 component: J162_01683.
* Links Thiamin diphosphate + 3-Methyl-2-oxobutanoic acid and 2-Methyl-1-hydroxypropyl-ThPP. 3-Methyl-2-oxobutanoic acid + Thiamin diphosphate <=> 2-Methyl-1-hydroxypropyl-ThPP + CO2 (R07599, EC 1.2.4.4). Catalysed by 2-oxoisovalerate dehydrogenase E1 component subunit alpha: J162_00566; 2-oxoisovalerate dehydrogenase E1 component subunit beta: J162_00565.
* Links 2-Methyl-1-hydroxypropyl-ThPP + Enzyme N6-(lipoyl)lysine and Thiamin diphosphate + [Dihydrolipoyllysine-residue (2-methylpropanoyl)transferase] S-(2-methylpropanoyl)dihydrolipoyllysine. 2-Methyl-1-hydroxypropyl-ThPP + Enzyme N6-(lipoyl)lysine <=> [Dihydrolipoyllysine-residue (2-methylpropanoyl)transferase] S-(2-methylpropanoyl)dihydrolipoyllysine + Thiamin diphosphate (R07600, EC 1.2.4.4). Catalysed by 2-oxoisovalerate dehydrogenase E1 component subunit alpha: J162_00566; 2-oxoisovalerate dehydrogenase E1 component subunit beta: J162_00565.
* Links Thiamin diphosphate + 4-Methyl-2-oxopentanoate and 3-Methyl-1-hydroxybutyl-ThPP. 4-Methyl-2-oxopentanoate + Thiamin diphosphate <=> 3-Methyl-1-hydroxybutyl-ThPP + CO2 (R07601, EC 1.2.4.4). Catalysed by 2-oxoisovalerate dehydrogenase E1 component subunit alpha: J162_00566; 2-oxoisovalerate dehydrogenase E1 component subunit beta: J162_00565.
* Links 3-Methyl-1-hydroxybutyl-ThPP + Enzyme N6-(lipoyl)lysine and Thiamin diphosphate + [Dihydrolipoyllysine-residue (2-methylpropanoyl)transferase] S-(3-methylbutanoyl)dihydrolipoyllysine. 3-Methyl-1-hydroxybutyl-ThPP + Enzyme N6-(lipoyl)lysine <=> [Dihydrolipoyllysine-residue (2-methylpropanoyl)transferase] S-(3-methylbutanoyl)dihydrolipoyllysine + Thiamin diphosphate (R07602, EC 1.2.4.4). Catalysed by 2-oxoisovalerate dehydrogenase E1 component subunit alpha: J162_00566; 2-oxoisovalerate dehydrogenase E1 component subunit beta: J162_00565.
* Links Thiamin diphosphate + (S)-3-Methyl-2-oxopentanoic acid and 2-Methyl-1-hydroxybutyl-ThPP. (S)-3-Methyl-2-oxopentanoic acid + Thiamin diphosphate <=> 2-Methyl-1-hydroxybutyl-ThPP + CO2 (R07603, EC 1.2.4.4). Catalysed by 2-oxoisovalerate dehydrogenase E1 component subunit alpha: J162_00566; 2-oxoisovalerate dehydrogenase E1 component subunit beta: J162_00565.
* Links 2-Methyl-1-hydroxybutyl-ThPP + Enzyme N6-(lipoyl)lysine and Thiamin diphosphate + [Dihydrolipoyllysine-residue (2-methylpropanoyl)transferase] S-(2-methylbutanoyl)dihydrolipoyllysine. 2-Methyl-1-hydroxybutyl-ThPP + Enzyme N6-(lipoyl)lysine <=> [Dihydrolipoyllysine-residue (2-methylpropanoyl)transferase] S-(2-methylbutanoyl)dihydrolipoyllysine + Thiamin diphosphate (R07604, EC 1.2.4.4). Catalysed by 2-oxoisovalerate dehydrogenase E1 component subunit alpha: J162_00566; 2-oxoisovalerate dehydrogenase E1 component subunit beta: J162_00565.
* [Dihydrolipoyllysine-residue succinyltransferase] S-glutaryldihydrolipoyllysine => Enzyme N6-(dihydrolipoyl)lysine + Glutaryl-CoA. Glutaryl-CoA + Enzyme N6-(dihydrolipoyl)lysine <=> CoA + [Dihydrolipoyllysine-residue succinyltransferase] S-glutaryldihydrolipoyllysine (R02571, EC 2.3.1.61). Catalysed by 2-oxoglutarate dehydrogenase E2 component (dihydrolipoamide succinyltransferase): J162_01682.
* [Dihydrolipoyllysine-residue succinyltransferase] S-succinyldihydrolipoyllysine => Succinyl-CoA + Enzyme N6-(dihydrolipoyl)lysine. Succinyl-CoA + Enzyme N6-(dihydrolipoyl)lysine <=> CoA + [Dihydrolipoyllysine-residue succinyltransferase] S-succinyldihydrolipoyllysine (R02570, EC 2.3.1.61). Catalysed by 2-oxoglutarate dehydrogenase E2 component (dihydrolipoamide succinyltransferase): J162_01682.

[Compounds on the reference map, across all species]
CO2; Ammonia; Pyruvate; Acetyl-CoA; 2-Oxoglutarate; Glycine; Thiamin diphosphate; Succinyl-CoA; Tetrahydrofolate; 3-Methyl-2-oxobutanoic acid; 5,10-Methylenetetrahydrofolate; 4-Methyl-2-oxopentanoate; 2-Oxoadipate; Glutaryl-CoA; 2-Methylpropanoyl-CoA; (S)-3-Methyl-2-oxopentanoic acid; [Protein]-S8-aminomethyldihydrolipoyllysine; Octanoyl-CoA; Lipoylprotein; Dihydrolipoate; 3-Methylbutanoyl-CoA; Dihydrolipoylprotein; 2-(alpha-Hydroxyethyl)thiamine diphosphate; 3-Carboxy-1-hydroxypropyl-ThPP; Octanoyl-[acp]; [Dihydrolipoyllysine-residue succinyltransferase] S-glutaryldihydrolipoyllysine; Octanoic acid; Enzyme N6-(lipoyl)lysine; Enzyme N6-(dihydrolipoyl)lysine; 3-Methyl-1-hydroxybutyl-ThPP; [Dihydrolipoyllysine-residue (2-methylpropanoyl)transferase] S-(3-methylbutanoyl)dihydrolipoyllysine; 2-Methyl-1-hydroxypropyl-ThPP; [Dihydrolipoyllysine-residue (2-methylpropanoyl)transferase] S-(2-methylpropanoyl)dihydrolipoyllysine; 2-Methyl-1-hydroxybutyl-ThPP; [Dihydrolipoyllysine-residue (2-methylpropanoyl)transferase] S-(2-methylbutanoyl)dihydrolipoyllysine; (S)-2-Methylbutanoyl-CoA; Lipoyl-AMP; (R)-Lipoate; [Dihydrolipoyllysine-residue succinyltransferase] S-succinyldihydrolipoyllysine; [Dihydrolipoyllysine-residue acetyltransferase] S-acetyldihydrolipoyllysine; [Glycine cleavage system H]-N6-octanoyl-L-lysine; [Lipoyl-carrier protein E2]-N6-octanoyl-L-lysine; Dihydrolipoyl-AMP; 4-Carboxy-1-hydroxybutyryl-ThPP

The pathway described above: Lipoic acid metabolism - Xanthomonas citri pv. citri MN10
KEGG pathway xcw00785
Class: Metabolism > Metabolism of cofactors and vitamins

[Modules complete in this genome]
* Glycine cleavage system (M00621)
* Pyruvate oxidation, pyruvate => acetyl-CoA (M00307)
* Lipoic acid biosynthesis, plants and bacteria, octanoyl-ACP => dihydrolipoyl-E2/H (M00881)

[Related pathways]
* Citrate cycle (TCA cycle); Fatty acid biosynthesis; Glycine, serine and threonine metabolism; Valine, leucine and isoleucine degradation; Lysine degradation; Pyruvate metabolism
